Path2Models BMID000000142017: Retinol metabolism
Organism: Clostridium kluyveri (strain ATCC 8527 / DSM 555 / NCIMB 10680)
2 reactions and 2 genes.
The model assigns no subsystems; reactions are grouped by the KEGG pathway of their KEGG reaction, so a group may be only a fragment of its pathway. Arrows are two-way because the pipeline did not curate directions.

reaction | equation | compartment | EC | gene rule | PMID
MNXR4592_i: retinol:NAD+ oxidoreductase | H(+) + NADH(2-) + retinal ⇌ all-trans-retinol + NAD(+) | intracellular | 1.1.1.1, 1.1.1.105 | CKL_2967 or CKL_3000 | -
MNXR4593_i: retinol: NADP+ oxidoreductase | H(+) + retinal + NADPH ⇌ all-trans-retinol + NADP(+) | intracellular | 1.1.1.-, 1.1.1.105, 1.1.1.300 | CKL_2967 or CKL_3000 | -